Heavy Metal Tolerance in an organism or community that the file does not name
Subsystem of bin_48 (hariszaf/microbetag), a genome-scale metabolic model of an organism or community that the file does not name. It holds 5 reactions and 3 genes.
The model file names no subsystems; reactions are grouped by the subsystem or pathway that their identifiers have in BiGG, VMH, KEGG or MetaCyc, so a group may be only a fragment of its pathway.

- Cadmium [cytosol] + H+ [periplasm] => Cadmium [extracellular space] + H+ [cytosol]. Cadmium  Cd2  transport out via proton antiport  cytosolexternal, encoded by bin_48_peg_3634 and bin_48_peg_3635.
- Cadmium [periplasm] + H+ [periplasm] => Cadmium [extracellular space] + H+ [cytosol]. Cadmium  Cd2  transport out via proton antiport  periplasmexternal, encoded by bin_48_peg_3634 and bin_48_peg_3635.
- Copper [cytosol] + H+ [periplasm] + Potassium [periplasm] => Copper [periplasm] + H+ [cytosol] + Potassium [cytosol]. Copper  Cu2  transport out via proton antiport  periplasm, encoded by bin_48_peg_2794.
- H+ [periplasm] + Zinc [cytosol] => H+ [cytosol] + Zinc [extracellular space]. Zinc  Zn2  transport out via proton antiport  cytosolexternal, encoded by bin_48_peg_3634 and bin_48_peg_3635.
- H+ [periplasm] + Zinc [periplasm] => H+ [cytosol] + Zinc [extracellular space]. Zinc  Zn2  transport out via proton antiport  periplasmexternal, encoded by bin_48_peg_3634 and bin_48_peg_3635.